MetaCyc:S-adenosyl-L-methionine salvage II in an organism or community that the file does not name
Subsystem of Model Exported from COBRA Toolbox (emilpaulitz/PCM), a genome-scale metabolic model of an organism or community that the file does not name. It holds 3 reactions and 1 gene.

1. S-adenosyl-L-homocysteine hydrolase, EC 3.13.2.1
   H2O, water + Adenosylhomocysteine => Homocysteine + Adenosine  (chloroplast)
   Rhea 21708, 21709; KEGG R00192; MetaNetX MNXR190611
   Note: Evidence and GPR from Uniprot or BRENDA

2. 5-Methyltetrahydropteroyltri-L-glutamate:L-homocysteine S-methyltransferase, EC 2.1.1.14
   Homocysteine + 5-Methyltetrahydropteroyltri-L-glutamate => L-Methionine + Tetrahydropteroyltri-L-glutamate  (chloroplast)
   Genes: ATJea_5G28540
   Rhea 21196, 21197; KEGG R04405; MetaNetX MNXR145603

3. ATP:L-methionine S-adenosyltransferase, EC 2.5.1.6
   H2O, water + Adenosine 5-triphosphate + L-Methionine => Orthophosphate + Diphosphate, Pyrophosphate + S-Adenosylmethionine  (chloroplast)
   Rhea 21080, 21081; KEGG R00177; MetaNetX MNXR198486
   Note: Evidence and GPR from Uniprot or BRENDA